Folate Metabolism in Advenella mimigardefordensis DPN7
Subsystem of EMBL GEMs Advenella mimigardefordensis DPN7, a genome-scale metabolic model of Advenella mimigardefordensis DPN7. It holds 12 reactions and 15 genes.
The model file names no subsystems; reactions are grouped by the subsystem or pathway that their identifiers have in BiGG, VMH, KEGG or MetaCyc, so a group may be only a fragment of its pathway.

reaction | equation | compartment | EC | gene rule | PMID
Glycolaldehyde dehydrogenase | Glycolaldehyde + H2O + NAD+ => Glycolate + 2 H+ + NADH | cytosol | 1.2.1.21 | WP_025372800.1 or WP_025373196.1 or WP_025373802.1 | -
2-amino-4-hydroxy-6-hydroxymethyldihydropteridine diphosphokinase | ATP + 2 Amino 4 hydroxy 6 hydroxymethyl 7 8 dihydropteridine => AMP + H+ + 2 Amino 4 hydroxy 6 hydroxymethyl 7 8 dihydropteridine diphosphate | cytosol | - | WP_025373355.1 | -
Dihydropteroate synthase | 4-Aminobenzoate + 2 Amino 4 hydroxy 6 hydroxymethyl 7 8 dihydropteridine diphosphate => Dihydropteroate + Diphosphate | cytosol | 2.5.1.15 | WP_025373317.1 or WP_025373355.1 | -
5 formethyltetrahydrofolate cyclo ligase | 5-Formyltetrahydrofolate + ATP => ADP + 5,10-Methenyltetrahydrofolate + Phosphate | cytosol | 6.3.3.2 | WP_025371228.1 | -
Methenyltetrahydrofolate cyclohydrolase | H2O + 5,10-Methenyltetrahydrofolate <=> 10-Formyltetrahydrofolate + H+ | cytosol | 3.5.4.9 | WP_025372632.1 | -
Formyltetrahydrofolate deformylase | 10-Formyltetrahydrofolate + H2O => Formate + H+ + 5,6,7,8-Tetrahydrofolate | cytosol | 3.5.1.10 | WP_025373412.1 | -
Glycine Cleavage System | Glycine + NAD+ + 5,6,7,8-Tetrahydrofolate => CO2 + 5,10-Methylenetetrahydrofolate + NADH + Ammonium | cytosol | 2.1.2.10 | WP_025374023.1 and WP_042070199.1 and WP_084459027.1 and WP_084459113.1 | -
Methylenetetrahydrofolate dehydrogenase (NADP) | 5,10-Methylenetetrahydrofolate + NADP+ <=> 5,10-Methenyltetrahydrofolate + NADPH | cytosol | 1.5.1.5 | WP_025372632.1 | -
Tetrahydrofolate aminomethyltransferase | H2O + 5,10-Methenyltetrahydrofolate => 5-Formyltetrahydrofolate + H+ | cytosol | 2.1.2.10 | WP_025373646.1 | -
5-Formyltetrahydrofolate | 5-Formyltetrahydrofolate + L-Glutamate + H+ => 5,6,7,8-Tetrahydrofolate + N-Formyl-L-glutamate | cytosol | 2.1.2.5 | - | -
Methylenetetrahydrofolate dehydrogenase  NAD | 5,10-Methylenetetrahydrofolate + NAD+ => 5,10-Methenyltetrahydrofolate + NADH | cytosol | 1.5.1.15 | WP_025374587.1 | -
5 10 methylenetetrahydrofolatereductase  NADPH | 2 H+ + 5,10-Methylenetetrahydrofolate + NADPH => 5-Methyltetrahydrofolate + NADP+ | cytosol | 1.5.1.20 | WP_025371227.1 | -

Genes: WP_025373317.1, WP_025373355.1, WP_025371228.1, WP_025373412.1, WP_025372800.1, WP_025373196.1, WP_025373802.1, WP_025374023.1, WP_042070199.1, WP_084459027.1, WP_084459113.1, WP_025372632.1, WP_025374587.1, WP_025371227.1, WP_025373646.1